blankName (QuantitativeBiology/ai-hackathon-humangem): Fatty acid biosynthesis (unsaturated)
Organism: Homo sapiens
32 reactions and 15 genes.

1. MAR02305, EC 2.3.1.199
   H+ + malonyl-CoA + oleoyl-CoA -> 3-oxo-11-cis-eicosenoyl-CoA + CO2 + CoA  (cytosol)
   Genes: ELOVL5 or ELOVL1 or ELOVL4 or ELOVL3 or ELOVL7 or ELOVL6 or ELOVL2
   Evidence: PMID 10970790

2. MAR02307, EC 1.1.1.330
   3-oxo-11-cis-eicosenoyl-CoA + H+ + NADPH -> 3(S)-hydroxy-11-cis-eicosenoyl-CoA + NADP+  (cytosol)
   Genes: HSD17B12
   Evidence: PMID 10970790

3. MAR02309, EC 4.2.1.134
   3(S)-hydroxy-11-cis-eicosenoyl-CoA -> H2O + trans,cis-2,11-eicosadienoyl-CoA  (cytosol)
   Genes: HACD3 or HIGD2A or HACD1 or HACD4 or HACD2
   Evidence: PMID 10970790

4. MAR02311, EC 1.3.1.93
   H+ + NADPH + trans,cis-2,11-eicosadienoyl-CoA -> (11Z)-eicosenoyl-CoA + NADP+  (cytosol)
   Genes: TECR or TECRL
   Evidence: PMID 10970790

5. MAR02315, EC 2.3.1.199
   (11Z)-eicosenoyl-CoA + H+ + malonyl-CoA -> 3-oxo-13cis-docosenoyl-CoA + CO2 + CoA  (cytosol)
   Genes: ELOVL5 or ELOVL1 or ELOVL4 or ELOVL3 or ELOVL7 or ELOVL6 or ELOVL2
   Evidence: PMID 10970790

6. MAR02317, EC 1.1.1.330
   3-oxo-13cis-docosenoyl-CoA + H+ + NADPH -> 3(S)-hydroxy-13-cis-docosenoyl-CoA + NADP+  (cytosol)
   Genes: HSD17B12
   Evidence: PMID 10970790

7. MAR02319, EC 4.2.1.134
   3(S)-hydroxy-13-cis-docosenoyl-CoA -> H2O + trans,cis-2,13-docosadienoyl-CoA  (cytosol)
   Genes: HACD3 or HIGD2A or HACD1 or HACD4 or HACD2
   Evidence: PMID 10970790

8. MAR02321, EC 1.3.1.93
   H+ + NADPH + trans,cis-2,13-docosadienoyl-CoA -> (13Z)-docosenoyl-CoA + NADP+  (cytosol)
   Genes: TECR or TECRL
   Evidence: PMID 10970790

9. MAR02324, EC 2.3.1.199
   (13Z)-docosenoyl-CoA + H+ + malonyl-CoA -> 3-oxo-cis-15-tetracosaenoyl-CoA + CO2 + CoA  (cytosol)
   Genes: ELOVL5 or ELOVL1 or ELOVL4 or ELOVL3 or ELOVL7 or ELOVL6 or ELOVL2
   Evidence: PMID 10970790

10. MAR02326, EC 1.1.1.330
   3-oxo-cis-15-tetracosaenoyl-CoA + H+ + NADPH -> 3(S)-hydroxy-cis-15-tetracosaenoyl-CoA + NADP+  (cytosol)
   Genes: HSD17B12
   Evidence: PMID 10970790

11. MAR02328, EC 4.2.1.134
   3(S)-hydroxy-cis-15-tetracosaenoyl-CoA -> H2O + trans,cis-2,15-tetracosadienoyl-CoA  (cytosol)
   Genes: HACD3 or HIGD2A or HACD1 or HACD4 or HACD2
   Evidence: PMID 10970790

12. MAR02330, EC 1.3.1.93
   H+ + NADPH + trans,cis-2,15-tetracosadienoyl-CoA -> (15Z)-tetracosenoyl-CoA + NADP+  (cytosol)
   Genes: TECR or TECRL
   Evidence: PMID 10970790

13. MAR02332, EC 2.3.1.199
   (15Z)-tetracosenoyl-CoA + H+ + malonyl-CoA -> 3-oxo-hexacosenoyl-CoA + CO2 + CoA  (cytosol)
   Genes: ELOVL5 or ELOVL1 or ELOVL4 or ELOVL3 or ELOVL7 or ELOVL6 or ELOVL2
   Evidence: PMID 10970790

14. MAR02334, EC 1.1.1.330
   3-oxo-hexacosenoyl-CoA + H+ + NADPH -> 3(S)-hydroxy-hexacosenoyl-CoA + NADP+  (cytosol)
   Genes: HSD17B12
   Evidence: PMID 10970790

15. MAR02336, EC 4.2.1.134
   3(S)-hydroxy-hexacosenoyl-CoA -> H2O + trans,cis-2,17-hexacosadienoyl-CoA  (cytosol)
   Genes: HACD3 or HIGD2A or HACD1 or HACD4 or HACD2
   Evidence: PMID 10970790

16. MAR02338, EC 1.3.1.93
   H+ + NADPH + trans,cis-2,17-hexacosadienoyl-CoA -> hexacosenoyl-CoA + NADP+  (cytosol)
   Genes: TECR or TECRL
   Evidence: PMID 10970790

17. MAR02342, EC 2.3.1.199
   cis-vaccenoyl-CoA + H+ + malonyl-CoA -> 3-oxo-13-cis-eicosenoyl-CoA + CO2 + CoA  (cytosol)
   Genes: ELOVL5 or ELOVL1 or ELOVL4 or ELOVL3 or ELOVL7 or ELOVL6 or ELOVL2
   Evidence: PMID 10970790

18. MAR02343, EC 1.1.1.330
   3-oxo-13-cis-eicosenoyl-CoA + H+ + NADPH -> 3(S)-hydroxy-13-cis-eicosenoyl-CoA + NADP+  (cytosol)
   Genes: HSD17B12
   Evidence: PMID 10970790

19. MAR02344, EC 4.2.1.134
   3(S)-hydroxy-13-cis-eicosenoyl-CoA -> H2O + trans,cis-2,13-eicosadienoyl-CoA  (cytosol)
   Genes: HACD3 or HIGD2A or HACD1 or HACD4 or HACD2
   Evidence: PMID 10970790

20. MAR02345, EC 1.3.1.93
   H+ + NADPH + trans,cis-2,13-eicosadienoyl-CoA -> (13Z)-eicosenoyl-CoA + NADP+  (cytosol)
   Genes: TECR or TECRL
   Evidence: PMID 10970790

21. MAR02347, EC 2.3.1.199
   (7Z)-octadecenoyl-CoA + H+ + malonyl-CoA -> 3-oxo-9-cis-eicosenoyl-CoA + CO2 + CoA  (cytosol)
   Genes: ELOVL5 or ELOVL1 or ELOVL4 or ELOVL3 or ELOVL7 or ELOVL6 or ELOVL2
   Evidence: PMID 10970790

22. MAR02348, EC 1.1.1.330
   3-oxo-9-cis-eicosenoyl-CoA + H+ + NADPH -> 3(S)-hydroxy-9-cis-eicosenoyl-CoA + NADP+  (cytosol)
   Genes: HSD17B12
   Evidence: PMID 10970790

23. MAR02349, EC 4.2.1.134
   3(S)-hydroxy-9-cis-eicosenoyl-CoA -> H2O + trans,cis-2,9-eicosadienoyl-CoA  (cytosol)
   Genes: HACD3 or HIGD2A or HACD1 or HACD4 or HACD2
   Evidence: PMID 10970790

24. MAR02350, EC 1.3.1.93
   H+ + NADPH + trans,cis-2,9-eicosadienoyl-CoA -> 9-eicosenoyl-CoA + NADP+  (cytosol)
   Genes: TECR or TECRL
   Evidence: PMID 10970790

25. MAR02353, EC 2.3.1.199
   9-eicosenoyl-CoA + H+ + malonyl-CoA -> 3-oxo-11cis-docosenoyl-CoA + CO2 + CoA  (cytosol)
   Genes: ELOVL5 or ELOVL1 or ELOVL4 or ELOVL3 or ELOVL7 or ELOVL6 or ELOVL2
   Evidence: PMID 10970790

26. MAR02354, EC 1.1.1.330
   3-oxo-11cis-docosenoyl-CoA + H+ + NADPH -> 3(S)-hydroxy-11-cis-docosenoyl-CoA + NADP+  (cytosol)
   Genes: HSD17B12
   Evidence: PMID 10970790

27. MAR02355, EC 4.2.1.134
   3(S)-hydroxy-11-cis-docosenoyl-CoA -> H2O + trans,cis-2,11-docosadienoyl-CoA  (cytosol)
   Genes: HACD3 or HIGD2A or HACD1 or HACD4 or HACD2
   Evidence: PMID 10970790

28. MAR02356, EC 1.3.1.93
   H+ + NADPH + trans,cis-2,11-docosadienoyl-CoA -> (11Z)-docosenoyl-CoA + NADP+  (cytosol)
   Genes: TECR or TECRL
   Evidence: PMID 10970790

29. MAR02361, EC 2.3.1.199
   (6Z,9Z)-octadecadienoyl-CoA + H+ + malonyl-CoA -> 3-oxo-eicosadienoyl-CoA + CO2 + CoA  (cytosol)
   Genes: ELOVL5 or ELOVL1 or ELOVL4 or ELOVL3 or ELOVL7 or ELOVL6 or ELOVL2
   Evidence: PMID 10970790

30. MAR02362, EC 1.1.1.330
   3-oxo-eicosadienoyl-CoA + H+ + NADPH -> 3(S)-hydroxy-3-oxo-eicosadienoyl-CoA + NADP+  (cytosol)
   Genes: HSD17B12
   Evidence: PMID 10970790

31. MAR02363, EC 4.2.1.134
   3(S)-hydroxy-3-oxo-eicosadienoyl-CoA -> H2O + trans,cis-2,8,11-eicosatrienoyl-CoA  (cytosol)
   Genes: HACD3 or HIGD2A or HACD1 or HACD4 or HACD2
   Evidence: PMID 10970790

32. MAR02364, EC 1.3.1.93
   H+ + NADPH + trans,cis-2,8,11-eicosatrienoyl-CoA -> (8Z,11Z)-eicosadienoyl-CoA + NADP+  (cytosol)
   Genes: TECR or TECRL
   Evidence: PMID 10970790